anandamide biosynthesis I in an organism or community that the file does not name
Subsystem of filtered-Reactions.tbl (DriesClose/Validation-PaRMMoSaHN), a genome-scale metabolic model of an organism or community that the file does not name. It holds 9 reactions and 4 genes.

- H2O + Glycerophosphocholine => H+ + Glycerol-3-phosphate + Choline in the cytosol. sn-Glycero-3-phosphocholine glycerophosphohydrolase (EC 3.1.4.2), encoded by EABAIN_00250 or EABAIN_09335 or EABAIN_12800.
- H2O + sn-glycero-3-Phospho-1-inositol => H+ + Glycerol-3-phosphate + L-Inositol in the cytosol. 1-(sn-glycero-3-phospho)-1D-myo-inositol glycerophosphohydrolase (EC 3.1.4.46), encoded by EABAIN_00250.
- H2O + Glycerophosphoethanolamine => H+ + Glycerol-3-phosphate + Aminoethanol in the cytosol. sn-Glycero-3-phosphoethanolamine glycerophosphohydrolase (EC 3.1.4.2), encoded by EABAIN_00250 or EABAIN_09335 or EABAIN_12800.
- CDPcholine + 1,2-Diacyl-sn-glycerol => H+ + CMP + Lecithin in the cytosol. CDP-choline:1,2-diacyl-sn-glycerol cholinephosphotransferase (EC 2.7.8.2, 2.7.8.16), encoded by EABAIN_09780.
- CDPcholine + 1-Alkyl-2-acetyl-sn-glycerol <=> H+ + CMP + 2-Acetyl-1-alkyl-sn-glycero-3-phosphocholine in the cytosol. CDP-choline:1-alkyl-2-acetylglycerol cholinephosphotransferase (EC 2.7.8.2, 2.7.8.16), encoded by EABAIN_09780.
- 1,2-Diacyl-sn-glycerol + CMP-2-trimethylaminoethylphosphonate <=> H+ + CMP + Diacylglyceryl-2-trimethylaminoethylphosphonate in the cytosol. CMP-N-trimethyl-2-aminoethylphosphonate:1,2-diacylglycerol cholinephosphotransferase (EC 2.7.8.2, 2.7.8.16), encoded by EABAIN_09780.
- CDPcholine + 1-Alkyl-2-acylglycerol <=> H+ + CMP + 1-Radyl-2-acyl-sn-glycero-3-phosphocholine in the cytosol. rxn07266 (EC 2.7.8.2, 2.7.8.16), encoded by EABAIN_09780.
- H2O + Glycerophosphoserine => H+ + L-Serine + Glycerol-3-phosphate in the cytosol. Glycerophosphodiester phosphodiesterase (Glycerophosphoserine) (EC 3.1.4.46), encoded by EABAIN_00250.
- H2O + Glycerophosphoglycerol => H+ + Glycerol-3-phosphate + Glycerol in the cytosol. Glycerophosphodiester phosphodiesterase (Glycerophosphoglycerol) (EC 3.1.4.46), encoded by EABAIN_00250.